A KEGG organism pathway
Organism: Bacillus sp. YP1 (Prokaryotes > Bacteria > Bacilli > Bacillus)
Derived from the reference map by orthology, which does not show that the pathway is active here.

[Reactions]
- Genistein + ATP + H2O <=> Genistein 7-O-phosphate + AMP + Orthophosphate (R13681, EC 2.7.9.7). Catalysed by phenolic phosphate synthase: QF06_15980.
- Genistein + ATP + H2O <=> Genistein 4'-O-phosphate + AMP + Orthophosphate (R13682, EC 2.7.9.7). Catalysed by phenolic phosphate synthase: QF06_15980.

This pathway is Degradation of flavonoids - Bacillus sp. YP1.
KEGG pathway bacy00946
Class: Metabolism > Biosynthesis of other secondary metabolites
